# Cardiolipin Biosynthesis CL(a-13:0/a-15:0/i-16:0/18:2(9Z,11Z)) (SMP0044146, PW045050)

Organism: Homo sapiens
Category: Disease

## Reactions and transport
1. NADH + Dihydroxyacetone phosphate + Hydrogen Ion => NAD + Glycerol 3-phosphate; catalysed by Glycerol-3-phosphate dehydrogenase [NAD(+)], cytoplasmic (GPD1)
2. Anteisotridecanoyl-CoA + Glycerol 3-phosphate => Coenzyme A + LPA(a-13:0/0:0); catalysed by Glycerol-3-phosphate acyltransferase 1, mitochondrial (GPAM)
3. Anteisopentadecanoyl-CoA + LPA(a-13:0/0:0) => Coenzyme A + PA(a-13:0/a-15:0); catalysed by 1-acyl-sn-glycerol-3-phosphate acyltransferase epsilon (AGPAT5)
4. Cytidine triphosphate + PA(a-13:0/a-15:0) => CDP-DG(a-13:0/a-15:0) + Pyrophosphate; catalysed by Phosphatidate cytidylyltransferase 2 (CDS2); EC 2.7.7.41
5. CDP-DG(a-13:0/a-15:0) + Glycerol 3-phosphate => Cytidine monophosphate + PGP(a-13:0/a-15:0); catalysed by CDP-diacylglycerol--glycerol-3-phosphate 3-phosphatidyltransferase, mitochondrial (PGS1); EC 2.7.8.5
6. Water + PGP(a-13:0/a-15:0) => PG(a-13:0/a-15:0) + Phosphate; catalysed by Phosphatidylglycerophosphatase and protein-tyrosine phosphatase 1 (PTPMT1)
7. PG(a-13:0/a-15:0) + CDP-DG(i-16:0/18:2(9Z,11Z)) => Cytidine monophosphate + CL(a-13:0/a-15:0/i-16:0/18:2(9Z,11Z)); catalysed by Cardiolipin synthase (CRLS1)

## Linked pathways
Glycolysis via Dihydroxyacetone phosphate

## Proteins
Phosphatidate cytidylyltransferase 2 (CDS2, O95674); Cardiolipin synthase (CRLS1, Q9UJA2); CDP-diacylglycerol--glycerol-3-phosphate 3-phosphatidyltransferase, mitochondrial (PGS1, Q32NB8); Glycerol-3-phosphate acyltransferase 1, mitochondrial (GPAM, Q9HCL2); Glycerol-3-phosphate dehydrogenase [NAD(+)], cytoplasmic (GPD1, P21695); Phosphatidylglycerophosphatase and protein-tyrosine phosphatase 1 (PTPMT1, Q8WUK0); 1-acyl-sn-glycerol-3-phosphate acyltransferase epsilon (AGPAT5, Q9NUQ2)

## Metabolites
Anteisopentadecanoyl-CoA; Anteisotridecanoyl-CoA; CDP-DG(a-13:0/a-15:0); CDP-DG(i-16:0/18:2(9Z,11Z)); CL(a-13:0/a-15:0/i-16:0/18:2(9Z,11Z)); Coenzyme A; Cytidine monophosphate; Cytidine triphosphate; Dihydroxyacetone phosphate; Glycerol 3-phosphate; Hydrogen Ion; LPA(a-13:0/0:0); NAD; NADH; PA(a-13:0/a-15:0); PG(a-13:0/a-15:0); PGP(a-13:0/a-15:0); Phosphate; Pyrophosphate; Water

## Description
Cardiolipin (CL) is an important component of the inner mitochondrial membrane where it constitutes about 20% of the total lipid composition. It is essential for the optimal function of numerous enzymes that are involved in mitochondrial energy metabolism. (Wikipedia) Cardiolipin biosynthesis occurs mainly in the mitochondria, but there also exists an alternative synthesis route for CDP-diacylglycerol that takes place in the endoplasmic reticulum. This second route may supplement this pathway. All membrane-localized enzymes are coloured dark green in the image. First, dihydroxyacetone phosphate (or glycerone phosphate) from glycolysis is used by the cytosolic enzyme glycerol-3-phosphate dehydrogenase [NAD(+)] to synthesize sn-glycerol 3-phosphate. Second, the mitochondrial outer membrane enzyme glycerol-3-phosphate acyltransferase esterifies an acyl-group to the sn-1 position of sn-glycerol 3-phosphate to form 1-acyl-sn-glycerol 3-phosphate (lysophosphatidic acid or LPA). Third, the enzyme 1-acyl-sn-glycerol-3-phosphate acyltransferase converts LPA into phosphatidic acid (PA or 1,2-diacyl-sn-glycerol 3-phosphate) by esterifying an acyl-group to the sn-2 position of the glycerol backbone. PA is then transferred to the inner mitochondrial membrane to continue cardiolipin synthesis. Fourth, magnesium-dependent phosphatidate cytidylyltransferase catalyzes the conversion of PA into CDP-diacylglycerol. Fifth, CDP-diacylglycerol--glycerol-3-phosphate 3-phosphatidyltransferase synthesizes phosphatidylglycerophosphate (PGP). Sixth, phosphatidylglycerophosphatase and protein-tyrosine phosphatase dephosphorylates PGP to form phosphatidylglycerol (PG). Last, cardiolipin synthase catalyzes the synthesis of cardiolipin by transferring a phosphatidyl group from a second CDP-diacylglycerol to PG. It requires a divalent metal cation cofactor. Newly synthesized cardiolipins undergo remodeling, a process carried out by the enzyme tafazzin. A mutated tafazzin gene disrupts this post-synthetic remodeling and causes Barth syndrome (BTHS), an X-linked human disease (PMID: 16973164). BTHS patients seem to lack acyl specificity and consequently, many potential cardiolipin species can exist (PMID: 16226238).

## References
PMID 16678169, PMID 21173190, PMID 22409430, PMID 18238778, PMID 16460752, PMID 24549054, PMID 7772607, PMID 14702039, PMID 17974005